One subsystem of CS_La_W_Cu_mxalafor_bd_faeii_unbd (mkulyashov/20ZR_CS_GSM_model_mSystems), a genome-scale metabolic model of an organism or community that the file does not name: 24 reactions and 62 genes.
The model file names no subsystems; reactions are grouped by the subsystem or pathway that their identifiers have in BiGG, VMH, KEGG or MetaCyc, so a group may be only a fragment of its pathway.

1. ch4 transport from e to p
   methane [extracellular space] => methane [periplasm]

2. particulate methane monooxygenase
   methane [periplasm] + oxygen [periplasm] + a reduced electron acceptor [periplasm] + 2 H+ [cytosol] => methanol [periplasm] + H2O [periplasm] + an oxidized electron acceptor [periplasm]
   Genes: MEALZ_0514 and MEALZ_0515 and MEALZ_0516

3. methanol dehydrogenase (xoxF)
   Lanthanum+3 [periplasm] + methanol [periplasm] + cytochrome cL [periplasm] => Lanthanum+3 [cytosol] + formaldehyde [periplasm] + 2 H+ [cytosol] + Reduced cytochrome cL [periplasm]
   Genes: MEALZ_3497

4. fald transport from p to c
   formaldehyde [periplasm] => formaldehyde [cytosol]

5. methanol dehydrogenase (xoxF)
   cytochrome cL [periplasm] + formaldehyde [periplasm] => 2 H+ [cytosol] + Reduced cytochrome cL [periplasm] + for [periplasm]
   Genes: MEALZ_3497

6. for transport from p to c
   for [periplasm] => formate [cytosol]

7. Tungsten dependent formate dehydrogenase
   NAD+ [cytosol] + formate [cytosol] + Tungstate [periplasm] => NADH [cytosol] + CO2 [cytosol] + Tungstate [cytosol]
   Genes: (MEALZ_0215 and MEALZ_0216 and MEALZ_0217) or (MEALZ_1882 and MEALZ_1883)

8. Tungstate transport via diffusion (periplasm to cell)
   Tungstate [cytosol] => Tungstate [periplasm]

9. Lanthanum transport via diffusion (periplasm to cell)
   Lanthanum+3 [cytosol] => Lanthanum+3 [periplasm]

10. o2 transport from e to p
   oxygen [extracellular space] => oxygen [periplasm]

11. h2o transport from p to e
   H2O [periplasm] => H2O [extracellular space]

12. o2 transport from e to c
   oxygen [extracellular space] => oxygen [cytosol]

13. h2o transport from c to p
   H2O [cytosol] => H2O [periplasm]

14. cytochrome-c oxidase
   0.5 oxygen [cytosol] + 2 H+ [cytosol] + Reduced cytochrome oxidase [periplasm] => H2O [cytosol] + cytochrome oxidase [periplasm]
   Genes: (MEALZ_1292 and MEALZ_1293 and MEALZ_1294 and MEALZ_1295) or (MEALZ_2312 and MEALZ_2315 and MEALZ_2316) or (MEALZ_1168 and MEALZ_1169 and MEALZ_1170 and MEALZ_1171 and MEALZ_1172 and MEALZ_1173)

15. nadh-ubiquinone reductase
   H+ [cytosol] + ubiquinone [periplasm] + NADH [cytosol] => ubiquinol [periplasm] + 0.4 proton motive force entity [periplasm] + NAD+ [cytosol]
   Genes: MEALZ_0375 or MEALZ_1287 or (MEALZ_1306 and MEALZ_3726) or (MEALZ_2228 and MEALZ_2234)

16. proton motive force
   proton motive force entity [periplasm] + 3 ADP [cytosol] + 3 phosphate [cytosol] => H2O [cytosol] + 3 ATP [cytosol]
   Genes: (MEALZ_0328 and MEALZ_0329 and MEALZ_0330 and MEALZ_0331 and MEALZ_0332 and MEALZ_0335 and MEALZ_0336) or MEALZ_0910 or (MEALZ_1651 and MEALZ_1652 and MEALZ_1653 and MEALZ_1654 and MEALZ_1655 and MEALZ_1657) or (MEALZ_3735 and MEALZ_3737 and MEALZ_3739 and MEALZ_3740 and MEALZ_3742 and MEALZ_3743)

17. phosphate abc transporter
   H2O [cytosol] + ATP [cytosol] + phosphate [extracellular space] => H+ [cytosol] + ADP [cytosol] + 2 phosphate [cytosol]
   Genes: MEALZ_1341 or MEALZ_1864

18. sulfate transport via abc system, EC 3.6.3.25
   H2O [cytosol] + ATP [cytosol] + sulfate [extracellular space] => H+ [cytosol] + ADP [cytosol] + phosphate [cytosol] + sulfate [cytosol]
   Genes: (MEALZ_0251 and MEALZ_0252 and MEALZ_0253) or (MEALZ_1966 and MEALZ_1967 and MEALZ_1968) or MEALZ_1329 or MEALZ_3256

19. fe2 transport from e to c
   H2O [cytosol] + ATP [cytosol] + Fe2+ [extracellular space] => H+ [cytosol] + ADP [cytosol] + phosphate [cytosol] + Fe2+ [cytosol]
   Genes: MEALZ_2422

20. mg2 transport from e to c
   H2O [cytosol] + ATP [cytosol] + Mg2+ [extracellular space] => H+ [cytosol] + ADP [cytosol] + phosphate [cytosol] + Mg2+ [cytosol]
   Genes: MEALZ_2422

21. cu2 transport from e to c
   H2O [cytosol] + ATP [cytosol] + copper [extracellular space] => H+ [cytosol] + ADP [cytosol] + phosphate [cytosol] + copper [cytosol]
   Genes: MEALZ_3945

22. no3 transport from e to c
   H2O [cytosol] + ATP [cytosol] + nitrate [extracellular space] => H+ [cytosol] + ADP [cytosol] + phosphate [cytosol] + nitrate [cytosol]
   Genes: MEALZ_1135 or MEALZ_2284

23. Tungstate transport via ABC system (exchange to periplasm)
   ATP [cytosol] + H2O [cytosol] + Tungstate [extracellular space] => Tungstate [periplasm] + ADP [cytosol] + H+ [cytosol] + phosphate [cytosol]

24. Lanthanum transport via ABC system (exchange to periplasm)
   ATP [cytosol] + H2O [cytosol] + Lanthanum+3 [extracellular space] => Lanthanum+3 [periplasm] + ADP [cytosol] + H+ [cytosol] + phosphate [cytosol]

Subsystem: Transport